AGORA2 Staphylococcus aureus M1103: Galactose metabolism
Organism: Staphylococcus aureus M1103
9 reactions and 6 genes.

1. 6-phospho-beta-galactosidase, EC 3.2.1.85
   H2O + Lactose 6-phosphate <-> 6-Phospho-D-galactose + D-glucose  (cytosol)

2. 6-phospho-beta-galactosidase, EC 3.2.1.85
   H2O + Lactose 6-phosphate <-> 6-Phospho-D-galactose + beta D-glucose  (cytosol)
   Genes: U5S_RS05490

3. galactose-6-phosphate isomerase, EC 5.3.1.26
   6-Phospho-D-galactose <-> D-Tagatose 6-phosphate  (cytosol)

4. Galactitol-1-phosphate dehydrogenase, EC 1.1.1.251
   Galactitol 1-phosphate + NAD+ <-> H+ + NADH + D-Tagatose 6-phosphate  (cytosol)
   Genes: U5S_RS09205

5. Galactokinase, EC 2.7.1.6
   ATP + D-Galactose -> ADP + D-galactopyranose 1-phosphate + H+  (cytosol)

6. UDPglucose-Hexose-1-Phosphate Uridylyltransferase, EC 2.7.7.12
   D-galactopyranose 1-phosphate + UDPglucose <-> D-Glucose 1-phosphate + UDP-D-galactose(2-)  (cytosol)

7. UTP-Glucose-1-Phosphate Uridylyltransferase, EC 2.7.7.9
   D-Glucose 1-phosphate + H+ + UTP <-> Diphosphate + UDPglucose  (cytosol)
   Genes: U5S_RS06985

8. UDPglucose 4-Epimerase, EC 5.1.3.2
   UDPglucose <-> UDP-D-galactose(2-)  (cytosol)
   Genes: U5S_RS08610 or U5S_RS08785

9. Tagatose-bisphosphate aldolase, EC 4.1.2.40
   D-Tagatose 1,6-biphosphate <-> Dihydroxyacetone phosphate + Glyceraldehyde 3-phosphate  (cytosol)
   Genes: U5S_RS05505

Genes: U5S_RS05490, U5S_RS06985, U5S_RS09205, U5S_RS05505, U5S_RS08610, U5S_RS08785